One subsystem of LPL_RA7 (Devlin-Moyer/macaw), a genome-scale metabolic model of Lactiplantibacillus plantarum WCFS1: 6 reactions and 11 genes.

1. carbamoyl phosphate synthase;carbamoyl-phosphate synthetase;glutamine-dependent carbamoyl-phosphate synthase;carbamoyl-phosphate synthase (glutamine-hydrolysing);carbamoyl phosphate synthetase, EC 6.3.5.5
   2 ATP + L-glutamine + hydrogencarbonate + H2O -> 2 ADP + carbamoyl phosphate + L-glutamate + 2 H+ + phosphate  (system)
   Genes: lp_0526 or lp_0527 or lp_1783 or lp_1784 or lp_2700 or lp_2701

2. ornithine carbamoyltransferase;ornithine carbamoyltransferase, catabolic;L-ornithine carbamoyltransferase, EC 2.1.3.3
   carbamoyl phosphate + L-ornithine <-> L-citrulline + H+ + phosphate  (system)
   Genes: lp_0532

3. argininosuccinate synthase;arginosuccinate synthetase, EC 6.3.4.5
   ATP + L-aspartate + L-citrulline -> AMP + L-arginino-succinate + diphosphate + H+  (system)
   Genes: lp_0775

4. argininosuccinate lyase;argininosuccinase, EC 4.3.2.1
   L-arginino-succinate <-> L-arginine + fumarate  (system)
   Genes: lp_0776

5. N-acetylglutamylphosphate reductase;N-acetyl-gamma-glutamyl-phosphate reductase, EC 1.2.1.38
   N-acetyl-L-glutamate 5-semialdehyde + NADP+ + phosphate <-> N-acetylglutamyl-phosphate + NADPH + H+  (system)
   Genes: lp_0528

6. acetylglutamate kinase, EC 2.7.2.8
   N-acetyl-L-glutamate + ATP <-> ADP + N-acetylglutamyl-phosphate  (system)
   Genes: lp_0530

Genes: lp_0526, lp_0527, lp_1783, lp_1784, lp_2700, lp_2701, lp_0776, lp_0528, lp_0532, lp_0530, lp_0775

Subsystem: L-arginine biosynthesis II (acetyl cycle)